ecModel_batch (SysBioChalmers/EnzymeConstrained_humanModels): Alanine, aspartate and glutamate metabolism
Organism: Homo sapiens
38 reactions and 21 genes.

1. (No1) (HMR_3822No1)
   1-pyrroline-5-carboxylate [mitochondria] + 2 H2O [mitochondria] + NAD+ [mitochondria] + 2.3148e-05 prot_P30038 [extracellular] -> glutamate [mitochondria] + H+ [mitochondria] + NADH [mitochondria]
   Genes: ALDH4A1

2. (reversible) (No1) (HMR_3802_REVNo1)
   glutamate [mitochondria] + H2O [mitochondria] + NAD+ [mitochondria] + 3.3467e-06 prot_P00367 [extracellular] -> AKG [mitochondria] + 2 H+ [mitochondria] + NADH [mitochondria] + NH3 [mitochondria]
   Genes: GLUD1

3. (No1) (HMR_3802No1)
   AKG [mitochondria] + 2 H+ [mitochondria] + NADH [mitochondria] + NH3 [mitochondria] + 2.1368e-06 prot_P00367 [extracellular] -> glutamate [mitochondria] + H2O [mitochondria] + NAD+ [mitochondria]
   Genes: GLUD1

4. (reversible) (No1) (HMR_3804_REVNo1)
   glutamate [mitochondria] + H2O [mitochondria] + NADP+ [mitochondria] + 6.9514e-07 prot_P00367 [extracellular] -> AKG [mitochondria] + 2 H+ [mitochondria] + NADPH [mitochondria] + NH3 [mitochondria]
   Genes: GLUD1

5. (No1) (HMR_3804No1)
   AKG [mitochondria] + 2 H+ [mitochondria] + NADPH [mitochondria] + NH3 [mitochondria] + 7.1685e-07 prot_P00367 [extracellular] -> glutamate [mitochondria] + H2O [mitochondria] + NADP+ [mitochondria]
   Genes: GLUD1

6. (reversible) (No1) (HMR_3827_REVNo1)
   glutamate [mitochondria] + OAA [mitochondria] + 6.3131e-07 prot_P00505 [extracellular] -> AKG [mitochondria] + aspartate [mitochondria]
   Genes: GOT2

7. (No1) (HMR_3827No1)
   AKG [mitochondria] + aspartate [mitochondria] + 6.3131e-07 prot_P00505 [extracellular] -> glutamate [mitochondria] + OAA [mitochondria]
   Genes: GOT2

8. (reversible) (No1) (HMR_4109_REVNo1)
   glutamate [mitochondria] + pyruvate [mitochondria] + 3.215e-05 prot_Q8TD30 [extracellular] -> AKG [mitochondria] + alanine [mitochondria]
   Genes: GPT2

9. (No1) (HMR_3865No1)
   3-sulfinoalanine [mitochondria] + AKG [mitochondria] + H+ [mitochondria] + 6.3131e-07 prot_P00505 [extracellular] -> 3-sulfinylpyruvic acid [mitochondria] + glutamate [mitochondria]
   Genes: GOT2

10. (No1) (HMR_4109No1)
   AKG [mitochondria] + alanine [mitochondria] + 2.4719e-06 prot_Q8TD30 [extracellular] -> glutamate [mitochondria] + pyruvate [mitochondria]
   Genes: GPT2

11. (arm) (arm_HMR_4197)
   glutamine + pyruvate -> pmet_HMR_4197  (mitochondria)
   Genes: AADAT or KYAT3

12. (No1) (HMR_4197No1)
   pmet_HMR_4197 [mitochondria] + 9.5785e-06 prot_Q8N5Z0 [extracellular] -> 2-oxoglutaramate [mitochondria] + alanine [mitochondria]
   Genes: AADAT

13. (No1) (HMR_4115No1)
   2-oxoglutaramate [mitochondria] + H2O [mitochondria] + 1.5873e-05 prot_Q9NQR4 [extracellular] -> AKG [mitochondria] + H+ [mitochondria] + NH3 [mitochondria]
   Genes: NIT2

14. (No1) (HMR_6780No1)
   AKG [mitochondria] + tyrosine [mitochondria] + 6.3131e-07 prot_P00505 [extracellular] -> 4-hydroxyphenylpyruvate [mitochondria] + glutamate [mitochondria]
   Genes: GOT2

15. (No2) (HMR_4197No2)
   pmet_HMR_4197 [mitochondria] + 9.5785e-06 prot_Q6YP21 [extracellular] -> 2-oxoglutaramate [mitochondria] + alanine [mitochondria]
   Genes: KYAT3

16. (No1) (HMR_3870No1)
   GSSG [mitochondria] + H+ [mitochondria] + NADPH [mitochondria] + 1.3228e-06 prot_P00390 [extracellular] -> 2 GSH [mitochondria] + NADP+ [mitochondria]
   Genes: GSR

17. (No1) (HMR_3873No1)
   2 ATP [mitochondria] + CO2 [mitochondria] + H2O [mitochondria] + NH3 [mitochondria] + 4.8478e-05 prot_P31327 [extracellular] -> 2 ADP [mitochondria] + carbamoyl-phosphate [mitochondria] + 2 H+ [mitochondria] + Pi [mitochondria]
   Genes: CPS1

18. (No1) (HMR_8654No1)
   2 ATP [mitochondria] + HCO3- [mitochondria] + NH3 [mitochondria] + 4.8478e-05 prot_P31327 [extracellular] -> 2 ADP [mitochondria] + carbamoyl-phosphate [mitochondria] + H+ [mitochondria] + Pi [mitochondria]
   Genes: CPS1

19. (No1) (HMR_3892No1)
   glutamine [mitochondria] + H2O [mitochondria] + 1.2626e-05 prot_O94925 [extracellular] -> glutamate [mitochondria] + H+ [mitochondria] + NH3 [mitochondria]
   Genes: GLS

20. (No1) (HMR_4118No1)
   GSSG [cytosol] + H+ [cytosol] + NADPH [cytosol] + 1.3228e-06 prot_P00390 [extracellular] -> 2 GSH [cytosol] + NADP+ [cytosol]
   Genes: GSR

21. (No1) (HMR_4287No1)
   H2O [mitochondria] + NADP+ [mitochondria] + succinate semialdehyde [mitochondria] + 1.1804e-07 prot_P00338 [extracellular] -> 2 H+ [mitochondria] + NADPH [mitochondria] + succinate [mitochondria]
   Genes: LDHA

22. (No1) (HMR_4285No1)
   H2O [mitochondria] + NAD+ [mitochondria] + succinate semialdehyde [mitochondria] + 4.0258e-06 prot_P51649 [extracellular] -> 2 H+ [mitochondria] + NADH [mitochondria] + succinate [mitochondria]
   Genes: ALDH5A1

23. HMR_7642
   D-alanine -> alanine  (cytosol)
   Genes: PLPBP

24. (reversible) (HMR_7642_REV)
   alanine -> D-alanine  (cytosol)
   Genes: PLPBP

25. (No1) (HMR_3811No1)
   aspartate [cytosol] + ATP [cytosol] + citrulline [cytosol] + 2.145e-05 prot_P00966 [extracellular] -> AMP [cytosol] + argininosuccinate [cytosol] + H+ [cytosol] + PPi [cytosol]
   Genes: ASS1

26. (reversible) (arm) (arm_HMR_3813_REV)
   argininosuccinate -> pmet_HMR_3813_REV  (cytosol)
   Genes: ASL or CRCP

27. (reversible) (No1) (HMR_3813_REVNo1)
   8.4688e-05 prot_P04424 [extracellular] + pmet_HMR_3813_REV [cytosol] -> arginine [cytosol] + fumarate [cytosol]
   Genes: ASL

28. (arm) (arm_HMR_3813)
   arginine + fumarate -> pmet_HMR_3813  (cytosol)
   Genes: ASL or CRCP

29. (No1) (HMR_3813No1)
   pmet_HMR_3813 [cytosol] + 8.0515e-06 prot_P04424 [extracellular] -> argininosuccinate [cytosol]
   Genes: ASL

30. (No2) (HMR_3813No2)
   pmet_HMR_3813 [cytosol] + 8.0515e-06 prot_O75575 [extracellular] -> argininosuccinate [cytosol]
   Genes: CRCP

31. (reversible) (No2) (HMR_3813_REVNo2)
   8.4688e-05 prot_O75575 [extracellular] + pmet_HMR_3813_REV [cytosol] -> arginine [cytosol] + fumarate [cytosol]
   Genes: CRCP

32. (No1) (HMR_3829No1)
   AKG [cytosol] + aspartate [cytosol] + 8.6266e-07 prot_P17174 [extracellular] -> glutamate [cytosol] + OAA [cytosol]
   Genes: GOT1

33. (No1) (HMR_3890No1)
   ATP [cytosol] + glutamate [cytosol] + NH3 [cytosol] + 5.2709e-06 prot_P15104 [extracellular] -> ADP [cytosol] + glutamine [cytosol] + Pi [cytosol]
   Genes: GLUL

34. (No1) (HMR_3903No1)
   aspartate [cytosol] + ATP [cytosol] + glutamine [cytosol] + H2O [cytosol] + 0.0001634 prot_P08243 [extracellular] -> AMP [cytosol] + asparagine [cytosol] + glutamate [cytosol] + H+ [cytosol] + PPi [cytosol]
   Genes: ASNS

35. (reversible) (No1) (HMR_3829_REVNo1)
   glutamate [cytosol] + OAA [cytosol] + 8.6266e-07 prot_P17174 [extracellular] -> AKG [cytosol] + aspartate [cytosol]
   Genes: GOT1

36. (No1) (HMR_3831No1)
   aspartate [cytosol] + 1.3603e-06 prot_P07954 [extracellular] -> fumarate [cytosol] + H+ [cytosol] + NH3 [cytosol]
   Genes: FH

37. (No1) (HMR_4196No1)
   glutamine [cytosol] + pyruvate [cytosol] + 9.5785e-06 prot_Q16773 [extracellular] -> 2-oxoglutaramate [cytosol] + alanine [cytosol]
   Genes: KYAT1

38. (No1) (HMR_4114No1)
   2-oxoglutaramate [cytosol] + H2O [cytosol] + 1.5873e-05 prot_Q9NQR4 [extracellular] -> AKG [cytosol] + H+ [cytosol] + NH3 [cytosol]
   Genes: NIT2